# Ubiquinone and other terpenoid-quinone biosynthesis - Cellulomonas sp. PSBB021
KEGG pathway cez00130
Organism: Cellulomonas sp. PSBB021 (Prokaryotes > Bacteria > Actinomycetota > Cellulomonas)
The steps and any description are KEGG's general ones. This genome's genes are matched to them by orthology.
Class: Metabolism > Metabolism of cofactors and vitamins

[Menaquinone biosynthesis, chorismate (+ polyprenyl-PP) => menaquinol (module M00116, partly present)]
Step 1: Chorismate <=> Isochorismate (R01717, EC 5.4.4.2). Catalysed by menaquinone-specific isochorismate synthase: CBP52_09965.
Step 2: Isochorismate => 2-Succinyl-5-enolpyruvyl-6-hydroxy-3-cyclohexene-1-carboxylate. Isochorismate + 2-Oxoglutarate <=> 2-Succinyl-5-enolpyruvyl-6-hydroxy-3-cyclohexene-1-carboxylate + CO2 (R08165, EC 2.2.1.9). Catalysed by 2-succinyl-5-enolpyruvyl-6-hydroxy-3-cyclohexene-1-carboxylate synthase: CBP52_09975.
Step 3: 2-Succinyl-5-enolpyruvyl-6-hydroxy-3-cyclohexene-1-carboxylate => (1R,6R)-6-Hydroxy-2-succinylcyclohexa-2,4-diene-1-carboxylate. Reaction R08166. No gene is listed for this step.
Step 4: (1R,6R)-6-Hydroxy-2-succinylcyclohexa-2,4-diene-1-carboxylate => 2-Succinylbenzoate. 2-Succinylbenzoate + H2O <=> (1R,6R)-6-Hydroxy-2-succinylcyclohexa-2,4-diene-1-carboxylate (R04031, EC 4.2.1.113). Catalysed by o-succinylbenzoate synthase: CBP52_09980.
Step 5: 2-Succinylbenzoate => 2-Succinylbenzoyl-CoA. ATP + 2-Succinylbenzoate + CoA <=> AMP + Diphosphate + 2-Succinylbenzoyl-CoA (R04030, EC 6.2.1.26). Catalysed by o-succinylbenzoate---CoA ligase: CBP52_10000.
Step 6: 2-Succinylbenzoyl-CoA <=> 1,4-Dihydroxy-2-naphthoyl-CoA. 2-Succinylbenzoyl-CoA <=> 1,4-Dihydroxy-2-naphthoyl-CoA + H2O (R07263, EC 4.1.3.36). Catalysed by naphthoate synthase: CBP52_09985.
Step 7: 1,4-Dihydroxy-2-naphthoyl-CoA => 1,4-Dihydroxy-2-naphthoate. Reaction R07262. No gene is listed for this step.
Step 8: 1,4-Dihydroxy-2-naphthoate + all-trans-Polyprenyl diphosphate => Demethylmenaquinol. all-trans-Polyprenyl diphosphate + 1,4-Dihydroxy-2-naphthoate <=> Demethylmenaquinol + Diphosphate + CO2 (R10757, EC 2.5.1.74). Catalysed by 1,4-dihydroxy-2-naphthoate polyprenyltransferase: CBP52_10005.
Step 9: Demethylmenaquinol => Menaquinol. Demethylmenaquinol + S-Adenosyl-L-methionine <=> Menaquinol + S-Adenosyl-L-homocysteine (R09736, EC 2.1.1.163). Catalysed by demethylmenaquinone methyltransferase / 2-methoxy-6-polyprenyl-1,4-benzoquinol methylase: CBP52_09960.

[Further reactions]
2-Methoxy-6-all-trans-polyprenyl-1,4-benzoquinol => 5-Methoxy-2-methyl-3-(all-trans-polyprenyl)benzene-1,4-diol. S-Adenosyl-L-methionine + 2-Methoxy-6-all-trans-polyprenyl-1,4-benzoquinol <=> S-Adenosyl-L-homocysteine + 5-Methoxy-2-methyl-3-(all-trans-polyprenyl)benzene-1,4-diol (R09737, EC 2.1.1.201). Catalysed by demethylmenaquinone methyltransferase / 2-methoxy-6-polyprenyl-1,4-benzoquinol methylase: CBP52_09960.
Phylloquinone => Phylloquinol. Phylloquinone + NADH + H+ <=> Phylloquinol + NAD+ (R03816, EC 1.6.5.2). Catalysed by NAD(P)H dehydrogenase (quinone): CBP52_12070.
Menaquinone => Menaquinol. Menaquinone + H+ + NADH <=> Menaquinol + NAD+ (R02964, EC 1.6.5.2). Catalysed by NAD(P)H dehydrogenase (quinone): CBP52_12070.
2-Polyprenyl-6-methoxy-1,4-benzoquinone + S-Adenosyl-L-methionine <=> 2-Polyprenyl-3-methyl-6-methoxy-1,4-benzoquinone + S-Adenosyl-L-homocysteine (R08774). Catalysed by demethylmenaquinone methyltransferase / 2-methoxy-6-polyprenyl-1,4-benzoquinol methylase: CBP52_09960.
